A KEGG organism pathway
Organism: Jatrophihabitans sp. GAS493 (Prokaryotes > Bacteria > Actinomycetota > Jatrophihabitans)
Projected from a reference pathway through KEGG orthologs, so not all of it need apply to this organism.
Only part of this genome's gene assignments is listed here.

## Reactions
- Succinate <=> Fumarate. Quinone + Succinate <=> Hydroquinone + Fumarate (R02164, EC 1.3.5.1). Catalysed by succinate dehydrogenase flavoprotein subunit: SAMN05892883_1422.
- 2-Oxoglutarate <=> Isocitrate. Isocitrate + NADP+ <=> 2-Oxoglutarate + CO2 + NADPH + H+ (R00267, EC 1.1.1.42). Catalysed by isocitrate dehydrogenase: SAMN05892883_1409.
- alpha-D-Glucose => alpha-D-Glucose 6-phosphate. ATP + alpha-D-Glucose <=> ADP + alpha-D-Glucose 6-phosphate (R01786, EC 2.7.1.2). Catalysed by glucokinase: SAMN05892883_2925.
- alpha-D-Glucose 6-phosphate <=> D-Fructose 6-phosphate (R13199, EC 5.3.1.9). Catalysed by glucose-6-phosphate isomerase: SAMN05892883_2299.
- Pyruvate => Acetyl-CoA. Pyruvate + CoA + NAD+ <=> Acetyl-CoA + CO2 + NADH + H+ (R00209, EC 1.2.1.104). Catalysed by pyruvate dehydrogenase E2 component (dihydrolipoyllysine-residue acetyltransferase): SAMN05892883_3593.
- 2-Oxoglutarate => Succinyl-CoA. 2-Oxoglutarate + CoA + NAD+ <=> Succinyl-CoA + CO2 + NADH + H+ (R08549, EC 1.2.1.105). Catalysed by multifunctional 2-oxoglutarate metabolism enzyme: SAMN05892883_2555.
- alpha-D-Glucose 6-phosphate <=> beta-D-Fructose 6-phosphate (R02740, EC 5.3.1.9). Catalysed by glucose-6-phosphate isomerase: SAMN05892883_2299.

The pathway described above: Carbon metabolism - Jatrophihabitans sp. GAS493
KEGG pathway jat01200
Class: Pathway map

Carbon metabolism is the most basic aspect of life. This map presents an overall view of central carbon metabolism, where the number of carbons is shown for each compound denoted by a circle, excluding a cofactor (CoA, CoM, THF, or THMPT) that is replaced by an asterisk. The map contains carbon utilization pathways of glycolysis (map00010), pentose phosphate pathway (map00030), and citrate cycle (map00020), and six known carbon fixation pathways (map00710 and map00720) as well as some pathways of methane metabolism (map00680). The six carbon fixation pathways are: (1) reductive pentose phosphate cycle (Calvin cycle) in plants and cyanobacteria that perform oxygenic photosynthesis, (2) reductive citrate cycle in photosynthetic green sulfur bacteria and some chemolithoautotrophs, (3) 3-hydroxypropionate bi-cycle in photosynthetic green nonsulfur bacteria, two variants of 4-hydroxybutyrate pathways in Crenarchaeota called (4) hydroxypropionate-hydroxybutyrate cycle and (5) dicarboxylate-hydroxybutyrate cycle, and (6) reductive acetyl-CoA pathway in methanogenic bacteria.

## Modules complete in this genome
- Citrate cycle, first carbon oxidation, oxaloacetate => 2-oxoglutarate (M00010)
- Citrate cycle, second carbon oxidation, 2-oxoglutarate => oxaloacetate (M00011)
- Glycolysis (Embden-Meyerhof pathway), glucose => pyruvate (M00001)
